A KEGG organism pathway
Organism: Thermoanaerobacterium thermosaccharolyticum DSM 571 (Prokaryotes > Bacteria > Clostridia > Thermoanaerobacterium)
Derived from the reference map by orthology, which does not show that the pathway is active here.

[Reaction sequence 1]
1. Pyruvate => (S)-2-Acetolactate. (S)-2-Acetolactate + CO2 <=> 2 Pyruvate (R00226, EC 2.2.1.6). Catalysed by acetolactate synthase I/II/III large subunit: Tthe_0019; acetolactate synthase I/III small subunit: Tthe_0012.
2. (S)-2-Acetolactate <=> 3-Hydroxy-3-methyl-2-oxobutanoic acid (R05071, EC 1.1.1.86). Catalysed by ketol-acid reductoisomerase: Tthe_0013.
3. 3-Hydroxy-3-methyl-2-oxobutanoic acid => (R)-2,3-Dihydroxy-3-methylbutanoate. (R)-2,3-Dihydroxy-3-methylbutanoate + NADP+ <=> 3-Hydroxy-3-methyl-2-oxobutanoic acid + NADPH + H+ (R04440, EC 1.1.1.86). Catalysed by ketol-acid reductoisomerase: Tthe_0013.
* Alternative to steps 2-3: (S)-2-Acetolactate => (R)-2,3-Dihydroxy-3-methylbutanoate. (R)-2,3-Dihydroxy-3-methylbutanoate + NADP+ <=> (S)-2-Acetolactate + NADPH + H+ (R04439, EC 1.1.1.86). Catalysed by ketol-acid reductoisomerase: Tthe_0013.
4. (R)-2,3-Dihydroxy-3-methylbutanoate => 3-Methyl-2-oxobutanoic acid. (R)-2,3-Dihydroxy-3-methylbutanoate <=> 3-Methyl-2-oxobutanoic acid + H2O (R04441, EC 4.2.1.9). Catalysed by dihydroxy-acid dehydratase: Tthe_0018.
5. 3-Methyl-2-oxobutanoic acid <=> L-Valine. L-Valine + 2-Oxoglutarate <=> 3-Methyl-2-oxobutanoic acid + L-Glutamate (R01214, EC 2.6.1.42). Catalysed by branched-chain amino acid aminotransferase: Tthe_1160.
6. New starting compound: 2-Oxobutanoate => (S)-2-Aceto-2-hydroxybutanoate. Pyruvate + 2-Oxobutanoate <=> (S)-2-Aceto-2-hydroxybutanoate + CO2 (R08648, EC 2.2.1.6). Catalysed by acetolactate synthase I/II/III large subunit: Tthe_0019; acetolactate synthase I/III small subunit: Tthe_0012.
7. (S)-2-Aceto-2-hydroxybutanoate <=> (R)-3-Hydroxy-3-methyl-2-oxopentanoate (R05069, EC 1.1.1.86). Catalysed by ketol-acid reductoisomerase: Tthe_0013.
8. (R)-3-Hydroxy-3-methyl-2-oxopentanoate => (R)-2,3-Dihydroxy-3-methylpentanoate. (R)-2,3-Dihydroxy-3-methylpentanoate + NADP+ <=> (R)-3-Hydroxy-3-methyl-2-oxopentanoate + NADPH + H+ (R05068, EC 1.1.1.86). Catalysed by ketol-acid reductoisomerase: Tthe_0013.
9. (R)-2,3-Dihydroxy-3-methylpentanoate => (S)-3-Methyl-2-oxopentanoic acid. (R)-2,3-Dihydroxy-3-methylpentanoate <=> (S)-3-Methyl-2-oxopentanoic acid + H2O (R05070, EC 4.2.1.9). Catalysed by dihydroxy-acid dehydratase: Tthe_0018.
10. (S)-3-Methyl-2-oxopentanoic acid <=> L-Isoleucine. L-Isoleucine + 2-Oxoglutarate <=> (S)-3-Methyl-2-oxopentanoic acid + L-Glutamate (R02199, EC 2.6.1.42). Catalysed by branched-chain amino acid aminotransferase: Tthe_1160.

[Reaction sequence 2]
1. L-Glutamate => N-Acetyl-L-glutamate. Acetyl-CoA + L-Glutamate <=> CoA + N-Acetyl-L-glutamate (R00259, EC 2.3.1.1). Catalysed by glutamate N-acetyltransferase / amino-acid N-acetyltransferase: Tthe_0241.
2. N-Acetyl-L-glutamate => N-Acetyl-L-glutamate 5-phosphate. ATP + N-Acetyl-L-glutamate <=> ADP + N-Acetyl-L-glutamate 5-phosphate (R02649, EC 2.7.2.8). Catalysed by acetylglutamate kinase: Tthe_0242.
3. N-Acetyl-L-glutamate 5-phosphate => N-Acetyl-L-glutamate 5-semialdehyde. N-Acetyl-L-glutamate 5-semialdehyde + Orthophosphate + NADP+ <=> N-Acetyl-L-glutamate 5-phosphate + NADPH + H+ (R03443, EC 1.2.1.38). Catalysed by N-acetyl-gamma-glutamyl-phosphate reductase: Tthe_0240.
4. N-Acetyl-L-glutamate 5-semialdehyde => N-Acetylornithine. N-Acetylornithine + 2-Oxoglutarate <=> N-Acetyl-L-glutamate 5-semialdehyde + L-Glutamate (R02283, EC 2.6.1.11). Catalysed by acetylornithine/N-succinyldiaminopimelate aminotransferase: Tthe_0243.
5. N-Acetylornithine => L-Ornithine. N-Acetylornithine + L-Glutamate <=> L-Ornithine + N-Acetyl-L-glutamate (R02282, EC 2.3.1.35). Catalysed by glutamate N-acetyltransferase / amino-acid N-acetyltransferase: Tthe_0241.

[Reaction sequence 3]
1. 3-Methyl-2-oxobutanoic acid + Acetyl-CoA => alpha-Isopropylmalate. alpha-Isopropylmalate + CoA <=> Acetyl-CoA + 3-Methyl-2-oxobutanoic acid + H2O (R01213, EC 2.3.3.13). Catalysed by 2-isopropylmalate synthase: Tthe_0014, Tthe_2053.
2. alpha-Isopropylmalate => (2R,3S)-3-Isopropylmalate. alpha-Isopropylmalate <=> 2-Isopropylmaleate + H2O (R03968, EC 4.2.1.33). Catalysed by 3-isopropylmalate/(R)-2-methylmalate dehydratase large subunit: Tthe_0015; 3-isopropylmalate/(R)-2-methylmalate dehydratase small subunit: Tthe_0016. Then: (2R,3S)-3-Isopropylmalate <=> 2-Isopropylmaleate + H2O (R04001, EC 4.2.1.33). Catalysed by 3-isopropylmalate/(R)-2-methylmalate dehydratase large subunit: Tthe_0015; 3-isopropylmalate/(R)-2-methylmalate dehydratase small subunit: Tthe_0016.
3. (2R,3S)-3-Isopropylmalate => 4-Methyl-2-oxopentanoate. (2R,3S)-3-Isopropylmalate + NAD+ <=> (2S)-2-Isopropyl-3-oxosuccinate + NADH + H+ (R04426, EC 1.1.1.85). Catalysed by 3-isopropylmalate dehydrogenase: Tthe_0017. Then: 4-Methyl-2-oxopentanoate + CO2 <=> (2S)-2-Isopropyl-3-oxosuccinate (R01652). Non-enzymatic.

[Reaction sequence 4 (genes listed for only part of it)]
1. Pyruvate + Thiamin diphosphate => 2-(alpha-Hydroxyethyl)thiamine diphosphate. Pyruvate + Thiamin diphosphate <=> 2-(alpha-Hydroxyethyl)thiamine diphosphate + CO2 (R00014, EC 2.2.1.6). Catalysed by acetolactate synthase I/II/III large subunit: Tthe_0019; acetolactate synthase I/III small subunit: Tthe_0012.
2. 2-(alpha-Hydroxyethyl)thiamine diphosphate + Enzyme N6-(lipoyl)lysine => [Dihydrolipoyllysine-residue acetyltransferase] S-acetyldihydrolipoyllysine + Thiamin diphosphate. Reaction R03270. No gene is listed for this step.
3. [Dihydrolipoyllysine-residue acetyltransferase] S-acetyldihydrolipoyllysine => Acetyl-CoA + Enzyme N6-(dihydrolipoyl)lysine. Reaction R02569. No gene is listed for this step.
* Alternative to steps 1-3: Pyruvate => Acetyl-CoA. Pyruvate + CoA + NAD+ <=> Acetyl-CoA + CO2 + NADH + H+ (R00209, EC 1.2.1.104). Catalysed by dihydrolipoyl dehydrogenase: Tthe_1955. Alternatively: 2 Reduced ferredoxin + Acetyl-CoA + CO2 + 2 H+ <=> 2 Oxidized ferredoxin + Pyruvate + CoA (R01196, EC 1.2.7.1, 1.2.7.11). Catalysed by 2-oxoglutarate/2-oxoacid ferredoxin oxidoreductase subunit alpha: Tthe_0488, Tthe_2603; 2-oxoglutarate/2-oxoacid ferredoxin oxidoreductase subunit beta: Tthe_0489, Tthe_2604; pyruvate-ferredoxin/flavodoxin oxidoreductase: Tthe_0338, Tthe_2243. Alternatively: Pyruvate + CoA + Oxidized flavodoxin <=> Acetyl-CoA + CO2 + Reduced flavodoxin (R10866, EC 1.2.8.1). Catalysed by pyruvate-ferredoxin/flavodoxin oxidoreductase: Tthe_0338, Tthe_2243.
4. Enzyme N6-(dihydrolipoyl)lysine => Enzyme N6-(lipoyl)lysine. Enzyme N6-(dihydrolipoyl)lysine + NAD+ <=> Enzyme N6-(lipoyl)lysine + NADH + H+ (R07618, EC 1.8.1.4). Catalysed by dihydrolipoyl dehydrogenase: Tthe_1955.

[Reaction sequence 5 (genes listed for only part of it)]
1. Oxaloacetate + Acetyl-CoA => Citrate. Reaction R00351. No gene is listed for this step.
2. Citrate => Isocitrate. Citrate <=> cis-Aconitate + H2O (R01325, EC 4.2.1.3). Catalysed by aconitate hydratase: Tthe_2228. Then: Isocitrate <=> cis-Aconitate + H2O (R01900, EC 4.2.1.3). Catalysed by aconitate hydratase: Tthe_2228. Alternatively: Citrate <=> Isocitrate (R01324, EC 4.2.1.3). Catalysed by aconitate hydratase: Tthe_2228.
3. Isocitrate => 2-Oxoglutarate. Isocitrate + NADP+ <=> Oxalosuccinate + NADPH + H+ (R01899, EC 1.1.1.42). Catalysed by isocitrate dehydrogenase: Tthe_2244. Then: Oxalosuccinate <=> 2-Oxoglutarate + CO2 (R00268, EC 1.1.1.42). Catalysed by isocitrate dehydrogenase: Tthe_2244. Alternatively: Isocitrate + NADP+ <=> 2-Oxoglutarate + CO2 + NADPH + H+ (R00267, EC 1.1.1.42). Catalysed by isocitrate dehydrogenase: Tthe_2244.

[Reaction sequence 6 (genes listed for only part of it)]
1. Pyruvate => (R)-2-Methylmalate. Reaction R07399. No gene is listed for this step.
2. (R)-2-Methylmalate => 2-Methylmaleate. (R)-2-Methylmalate <=> 2-Methylmaleate + H2O (R03896, EC 4.2.1.35). Catalysed by 3-isopropylmalate/(R)-2-methylmalate dehydratase large subunit: Tthe_0015; 3-isopropylmalate/(R)-2-methylmalate dehydratase small subunit: Tthe_0016.
3. 2-Methylmaleate => D-erythro-3-Methylmalate. 2-Methylmaleate + H2O <=> D-erythro-3-Methylmalate (R03898, EC 4.2.1.35). Catalysed by 3-isopropylmalate/(R)-2-methylmalate dehydratase large subunit: Tthe_0015; 3-isopropylmalate/(R)-2-methylmalate dehydratase small subunit: Tthe_0016.
4. D-erythro-3-Methylmalate => 2-Oxobutanoate. 2-Oxobutanoate + CO2 + NADH + H+ <=> D-erythro-3-Methylmalate + NAD+ (R00994, EC 1.1.1.85). Catalysed by 3-isopropylmalate dehydrogenase: Tthe_0017.

[Further reactions]
* L-Aspartate => 4-Phospho-L-aspartate. ATP + L-Aspartate <=> ADP + 4-Phospho-L-aspartate (R00480, EC 2.7.2.4). Catalysed by aspartate kinase: Tthe_1398.
* 4-Phospho-L-aspartate => L-Aspartate 4-semialdehyde. L-Aspartate 4-semialdehyde + Orthophosphate + NADP+ <=> 4-Phospho-L-aspartate + NADPH + H+ (R02291, EC 1.2.1.11). Catalysed by aspartate-semialdehyde dehydrogenase: Tthe_1061.
* Links 2-Oxoglutarate + L-Phenylalanine and L-Glutamate + Phenylpyruvate. L-Phenylalanine + 2-Oxoglutarate <=> Phenylpyruvate + L-Glutamate (R00694, EC 2.6.1.1). Catalysed by aspartate aminotransferase: Tthe_1380.
* Links 2-Oxoglutarate + L-Tyrosine and L-Glutamate + 3-(4-Hydroxyphenyl)pyruvate. L-Tyrosine + 2-Oxoglutarate <=> 3-(4-Hydroxyphenyl)pyruvate + L-Glutamate (R00734, EC 2.6.1.1). Catalysed by aspartate aminotransferase: Tthe_1380.
* 2-Oxoglutarate => Succinyl-CoA. 2 Reduced ferredoxin + Succinyl-CoA + CO2 + 2 H+ <=> 2 Oxidized ferredoxin + 2-Oxoglutarate + CoA (R01197, EC 1.2.7.11, 1.2.7.3). Catalysed by 2-oxoglutarate/2-oxoacid ferredoxin oxidoreductase subunit alpha: Tthe_0488, Tthe_2603; 2-oxoglutarate/2-oxoacid ferredoxin oxidoreductase subunit beta: Tthe_0489, Tthe_2604; 2-oxoglutarate ferredoxin oxidoreductase subunit delta: Tthe_0487; 2-oxoglutarate ferredoxin oxidoreductase subunit gamma: Tthe_0490.
* 2-Oxoglutarate => Succinyl-CoA. 2-Oxoglutarate + CoA + NAD+ <=> Succinyl-CoA + CO2 + NADH + H+ (R08549, EC 1.2.1.105). Catalysed by dihydrolipoyl dehydrogenase: Tthe_1955.
* 2-Oxoadipate => Glutaryl-CoA. 2-Oxoadipate + CoA + NAD+ <=> Glutaryl-CoA + CO2 + NADH + H+ (R01933, EC 1.2.1.-). Catalysed by dihydrolipoyl dehydrogenase: Tthe_1955.
* 3-Methyl-2-oxobutanoic acid => 2-Methylpropanoyl-CoA. 3-Methyl-2-oxobutanoic acid + CoA + NAD+ <=> 2-Methylpropanoyl-CoA + CO2 + NADH + H+ (R01210, EC 1.2.1.25). Catalysed by dihydrolipoyl dehydrogenase: Tthe_1955.
* 2-Oxobutanoate <=> (S)-2-Aminobutanoate. (S)-2-Aminobutanoate + 2-Oxoglutarate <=> 2-Oxobutanoate + L-Glutamate (R10991, EC 2.6.1.42). Catalysed by branched-chain amino acid aminotransferase: Tthe_1160.
* (S)-3-Methyl-2-oxopentanoic acid => (S)-2-Methylbutanoyl-CoA. (S)-3-Methyl-2-oxopentanoic acid + CoA + NAD+ <=> (S)-2-Methylbutanoyl-CoA + CO2 + NADH + H+ (R03171, EC 1.2.1.25). Catalysed by dihydrolipoyl dehydrogenase: Tthe_1955.
* Oxaloacetate <=> L-Aspartate. L-Aspartate + 2-Oxoglutarate <=> Oxaloacetate + L-Glutamate (R00355, EC 2.6.1.1). Catalysed by aspartate aminotransferase: Tthe_1380.
* alpha-Isopropylmalate => (2R,3S)-3-Isopropylmalate. (2R,3S)-3-Isopropylmalate <=> alpha-Isopropylmalate (R10170, EC 4.2.1.33). Catalysed by 3-isopropylmalate/(R)-2-methylmalate dehydratase large subunit: Tthe_0015; 3-isopropylmalate/(R)-2-methylmalate dehydratase small subunit: Tthe_0016.
* (2R,3S)-3-Isopropylmalate => 4-Methyl-2-oxopentanoate. (2R,3S)-3-Isopropylmalate + NAD+ <=> 4-Methyl-2-oxopentanoate + CO2 + NADH + H+ (R10052, EC 1.1.1.85). Catalysed by 3-isopropylmalate dehydrogenase: Tthe_0017.
* 4-Methyl-2-oxopentanoate <=> L-Leucine. L-Leucine + 2-Oxoglutarate <=> 4-Methyl-2-oxopentanoate + L-Glutamate (R01090, EC 2.6.1.42). Catalysed by branched-chain amino acid aminotransferase: Tthe_1160.
* 4-Methyl-2-oxopentanoate => 3-Methylbutanoyl-CoA. 4-Methyl-2-oxopentanoate + CoA + NAD+ <=> 3-Methylbutanoyl-CoA + CO2 + NADH + H+ (R01651, EC 1.2.1.25). Catalysed by dihydrolipoyl dehydrogenase: Tthe_1955.
* 2-(2'-Methylthio)ethylmalic acid <=> 3-(2'-Methylthio)ethylmalic acid (R08620, EC 4.2.1.170). Catalysed by 3-isopropylmalate/(R)-2-methylmalate dehydratase large subunit: Tthe_0015.
* Links 2-Oxo-5-methylthiopentanoic acid and Homomethionine. 2-Oxo-5-methylthiopentanoic acid + L-Amino acid <=> Homomethionine + 2-Oxo acid (R08622, EC 2.6.1.-). Catalysed by branched-chain amino acid aminotransferase: Tthe_1160.
* 2-(3'-Methylthio)propylmalic acid <=> 3-(3'-Methylthio)propylmalic acid (R08624, EC 4.2.1.170). Catalysed by 3-isopropylmalate/(R)-2-methylmalate dehydratase large subunit: Tthe_0015.
* Links 2-Oxo-6-methylthiohexanoic acid and Dihomomethionine. 2-Oxo-6-methylthiohexanoic acid + L-Amino acid <=> Dihomomethionine + 2-Oxo acid (R08626, EC 2.6.1.-). Catalysed by branched-chain amino acid aminotransferase: Tthe_1160.
* 2-(4'-Methylthio)butylmalic acid <=> 3-(4'-Methylthio)butylmalic acid (R08628, EC 4.2.1.170). Catalysed by 3-isopropylmalate/(R)-2-methylmalate dehydratase large subunit: Tthe_0015.
* 2-(5'-Methylthio)pentylmalic acid <=> 3-(5'-Methylthio)pentylmalic acid (R08634, EC 4.2.1.170). Catalysed by 3-isopropylmalate/(R)-2-methylmalate dehydratase large subunit: Tthe_0015.
* 2-(6'-Methylthio)hexylmalic acid <=> 3-(6'-Methylthio)hexylmalic acid (R08641, EC 4.2.1.170). Catalysed by 3-isopropylmalate/(R)-2-methylmalate dehydratase large subunit: Tthe_0015.
* 2-(7'-Methylthio)heptylmalic acid <=> 3-(7'-Methylthio)heptylmalic acid (R08645, EC 4.2.1.170). Catalysed by 3-isopropylmalate/(R)-2-methylmalate dehydratase large subunit: Tthe_0015.

This pathway is 2-Oxocarboxylic acid metabolism - Thermoanaerobacterium thermosaccharolyticum DSM 571.
KEGG pathway ttm01210
Class: Pathway map

[Modules complete in this genome]
* Valine/isoleucine biosynthesis, pyruvate => valine / 2-oxobutanoate => isoleucine (M00019)
* Ornithine biosynthesis, glutamate => ornithine (M00028)
* Leucine biosynthesis, 2-oxoisovalerate => 2-oxoisocaproate (M00432)
* Pyruvate oxidation, pyruvate => acetyl-CoA (M00307)
